# Calcium-dependent phospholipase A2 (gene PLA2G5, UniProt P39877, HMDBP00058, locus 1p36-p34); also called Group V phospholipase A2, PLA2-10, Phosphatidylcholine 2-acylhydrolase 5 (part 10 of 11)

Organism: Homo sapiens

## Associated metabolites
PC(22:6(5Z,8E,10Z,13Z,15E,19Z)-2OH(7S, 17S)/18:1(9Z)); PC(22:6(5Z,8E,10Z,13Z,15E,19Z)-2OH(7S, 17S)/18:2(9Z,12Z)); PC(22:6(5Z,8E,10Z,13Z,15E,19Z)-2OH(7S, 17S)/18:3(6Z,9Z,12Z)); PC(22:6(5Z,8E,10Z,13Z,15E,19Z)-2OH(7S, 17S)/18:3(9Z,12Z,15Z)); PC(22:6(5Z,8E,10Z,13Z,15E,19Z)-2OH(7S, 17S)/18:4(6Z,9Z,12Z,15Z)); PC(22:6(5Z,8E,10Z,13Z,15E,19Z)-2OH(7S, 17S)/20:0); PC(22:6(5Z,8E,10Z,13Z,15E,19Z)-2OH(7S, 17S)/20:1(11Z)); PC(22:6(5Z,8E,10Z,13Z,15E,19Z)-2OH(7S, 17S)/20:2(11Z,14Z)); PC(22:6(5Z,8E,10Z,13Z,15E,19Z)-2OH(7S, 17S)/20:3(5Z,8Z,11Z)); PC(22:6(5Z,8E,10Z,13Z,15E,19Z)-2OH(7S, 17S)/20:3(8Z,11Z,14Z)); PC(22:6(5Z,8E,10Z,13Z,15E,19Z)-2OH(7S, 17S)/20:4(5Z,8Z,11Z,14Z)); PC(22:6(5Z,8E,10Z,13Z,15E,19Z)-2OH(7S, 17S)/20:4(8Z,11Z,14Z,17Z)); PC(22:6(5Z,8E,10Z,13Z,15E,19Z)-2OH(7S, 17S)/20:5(5Z,8Z,11Z,14Z,17Z)); PC(22:6(5Z,8E,10Z,13Z,15E,19Z)-2OH(7S, 17S)/22:0); PC(22:6(5Z,8E,10Z,13Z,15E,19Z)-2OH(7S, 17S)/22:1(13Z)); PC(22:6(5Z,8E,10Z,13Z,15E,19Z)-2OH(7S, 17S)/22:2(13Z,16Z)); PC(22:6(5Z,8E,10Z,13Z,15E,19Z)-2OH(7S, 17S)/22:3(10Z,13Z,16Z)); PC(22:6(5Z,8E,10Z,13Z,15E,19Z)-2OH(7S, 17S)/22:4(7Z,10Z,13Z,16Z)); PC(22:6(5Z,8E,10Z,13Z,15E,19Z)-2OH(7S, 17S)/22:5(4Z,7Z,10Z,13Z,16Z)); PC(22:6(5Z,8E,10Z,13Z,15E,19Z)-2OH(7S, 17S)/22:5(7Z,10Z,13Z,16Z,19Z)); PC(22:6(5Z,8E,10Z,13Z,15E,19Z)-2OH(7S, 17S)/22:6(4Z,7Z,10Z,13Z,16Z,19Z)); PC(22:6(5Z,8E,10Z,13Z,15E,19Z)-2OH(7S, 17S)/24:0); PC(22:6(5Z,8E,10Z,13Z,15E,19Z)-2OH(7S, 17S)/24:1(15Z)); PC(22:6(5Z,8E,10Z,13Z,15E,19Z)-2OH(7S, 17S)/2:0); PC(22:6(5Z,8E,10Z,13Z,15E,19Z)-2OH(7S, 17S)/DiMe(11,3)); PC(22:6(5Z,8E,10Z,13Z,15E,19Z)-2OH(7S, 17S)/DiMe(11,5)); PC(22:6(5Z,8E,10Z,13Z,15E,19Z)-2OH(7S, 17S)/DiMe(13,5)); PC(22:6(5Z,8E,10Z,13Z,15E,19Z)-2OH(7S, 17S)/DiMe(9,3)); PC(22:6(5Z,8E,10Z,13Z,15E,19Z)-2OH(7S, 17S)/DiMe(9,5)); PC(22:6(5Z,8E,10Z,13Z,15E,19Z)-2OH(7S, 17S)/P-16:0); PC(22:6(5Z,8E,10Z,13Z,15E,19Z)-2OH(7S, 17S)/P-18:0); PC(22:6(5Z,8E,10Z,13Z,15E,19Z)-2OH(7S, 17S)/P-18:1(11Z)); PC(22:6(5Z,8E,10Z,13Z,15E,19Z)-2OH(7S, 17S)/P-18:1(9Z)); PC(24:0/18:1(12Z)-2OH(9,10)); PC(24:0/18:1(12Z)-O(9S,10R)); PC(24:0/18:1(9Z)-O(12,13)); PC(24:0/18:2(10E,12Z)+=O(9)); PC(24:0/18:2(9Z,11E)+=O(13)); PC(24:0/18:3(10,12,15)-OH(9)); PC(24:0/18:3(9,11,15)-OH(13)); PC(24:0/20:3(5Z,11Z,14Z)-O(8,9)); PC(24:0/20:3(5Z,8Z,11Z)-O(14R,15S)); PC(24:0/20:3(5Z,8Z,14Z)-O(11S,12R)); PC(24:0/20:3(6,8,11)-OH(5)); PC(24:0/20:3(8Z,11Z,14Z)-2OH(5,6)); PC(24:0/20:3(8Z,11Z,14Z)-O(5,6)); PC(24:0/20:4(5E,8Z,12Z,14Z)-OH(11R)); PC(24:0/20:4(5Z,7E,11Z,14Z)-OH(9)); PC(24:0/20:4(5Z,8Z,10E,14Z)-OH(12S)); PC(24:0/20:4(5Z,8Z,11Z,13E)+=O(15)); PC(24:0/20:4(5Z,8Z,11Z,13E)-OH(15S)); PC(24:0/20:4(5Z,8Z,11Z,14Z)-OH(16R)); PC(24:0/20:4(5Z,8Z,11Z,14Z)-OH(17)); PC(24:0/20:4(5Z,8Z,11Z,14Z)-OH(18R)); PC(24:0/20:4(5Z,8Z,11Z,14Z)-OH(19S)); PC(24:0/20:4(5Z,8Z,11Z,14Z)-OH(20)); PC(24:0/20:4(6E,8Z,11Z,13E)-2OH(5S,15S)); PC(24:0/20:4(6E,8Z,11Z,14Z)+=O(5)); PC(24:0/20:4(6E,8Z,11Z,14Z)-OH(5S)); PC(24:0/20:4(6Z,8E,10E,14Z)-2OH(5S,12R)); PC(24:0/20:4(7E,9E,11Z,13E)-3OH(5S,6R,15S)); PC(24:0/20:4(8Z,11Z,14Z,17Z)-2OH(5S,6R)); PC(24:0/20:5(5Z,8Z,10E,14Z,17Z)-OH(12)); PC(24:0/20:5(5Z,8Z,11Z,14Z,16E)-OH(18)); PC(24:0/20:5(5Z,8Z,11Z,14Z,16E)-OH(18R)); PC(24:0/20:5(6E,8Z,11Z,14Z,17Z)-OH(5)); PC(24:0/20:5(7Z,9Z,11E,13E,17Z)-3OH(5,6,15)); PC(24:0/22:5(4Z,7Z,10Z,13Z,19Z)-O(16,17)); PC(24:0/22:6(4Z,7Z,10Z,12E,16Z,19Z)-OH(14)); PC(24:0/22:6(4Z,7Z,10Z,13E,15E,19Z)-OH(17)); PC(24:0/22:6(4Z,7Z,11E,13Z,15E,19Z)-2OH(10S,17)); PC(24:0/22:6(4Z,8Z,10Z,13Z,16Z,19Z)-OH(7)); PC(24:0/22:6(5Z,7Z,10Z,13Z,16Z,19Z)-OH(4)); PC(24:0/22:6(5Z,8E,10Z,13Z,15E,19Z)-2OH(7S, 17S)); PC(24:0/5-iso PGF2VI); PC(24:0/6 keto-PGF1alpha); PC(24:0/LTE4); PC(24:0/PGD1); PC(24:0/PGD2); PC(24:0/PGE1); PC(24:0/PGE2); PC(24:0/PGF1alpha); PC(24:0/PGF2alpha); PC(24:0/PGJ2); PC(24:0/TXB2); PC(24:1(15Z)/18:1(12Z)-2OH(9,10)); PC(24:1(15Z)/18:1(12Z)-O(9S,10R)); PC(24:1(15Z)/18:1(9Z)-O(12,13)); PC(24:1(15Z)/18:2(10E,12Z)+=O(9)); PC(24:1(15Z)/18:2(9Z,11E)+=O(13)); PC(24:1(15Z)/18:3(10,12,15)-OH(9)); PC(24:1(15Z)/18:3(9,11,15)-OH(13)); PC(24:1(15Z)/20:3(5Z,11Z,14Z)-O(8,9)); PC(24:1(15Z)/20:3(5Z,8Z,11Z)-O(14R,15S)); PC(24:1(15Z)/20:3(5Z,8Z,14Z)-O(11S,12R)); PC(24:1(15Z)/20:3(6,8,11)-OH(5)); PC(24:1(15Z)/20:3(8Z,11Z,14Z)-2OH(5,6)); PC(24:1(15Z)/20:3(8Z,11Z,14Z)-O(5,6)); PC(24:1(15Z)/20:4(5E,8Z,12Z,14Z)-OH(11R)); PC(24:1(15Z)/20:4(5Z,7E,11Z,14Z)-OH(9)); PC(24:1(15Z)/20:4(5Z,8Z,10E,14Z)-OH(12S)); PC(24:1(15Z)/20:4(5Z,8Z,11Z,13E)+=O(15)); PC(24:1(15Z)/20:4(5Z,8Z,11Z,13E)-OH(15S)); PC(24:1(15Z)/20:4(5Z,8Z,11Z,14Z)-OH(16R)); PC(24:1(15Z)/20:4(5Z,8Z,11Z,14Z)-OH(17)); PC(24:1(15Z)/20:4(5Z,8Z,11Z,14Z)-OH(18R)); PC(24:1(15Z)/20:4(5Z,8Z,11Z,14Z)-OH(19S)); PC(24:1(15Z)/20:4(5Z,8Z,11Z,14Z)-OH(20)); PC(24:1(15Z)/20:4(6E,8Z,11Z,13E)-2OH(5S,15S)); PC(24:1(15Z)/20:4(6E,8Z,11Z,14Z)+=O(5)); PC(24:1(15Z)/20:4(6E,8Z,11Z,14Z)-OH(5S)); PC(24:1(15Z)/20:4(6Z,8E,10E,14Z)-2OH(5S,12R)); PC(24:1(15Z)/20:4(7E,9E,11Z,13E)-3OH(5S,6R,15S)); PC(24:1(15Z)/20:4(8Z,11Z,14Z,17Z)-2OH(5S,6R)); PC(24:1(15Z)/20:5(5Z,8Z,10E,14Z,17Z)-OH(12)); PC(24:1(15Z)/20:5(5Z,8Z,11Z,14Z,16E)-OH(18)); PC(24:1(15Z)/20:5(5Z,8Z,11Z,14Z,16E)-OH(18R)); PC(24:1(15Z)/20:5(6E,8Z,11Z,14Z,17Z)-OH(5)); PC(24:1(15Z)/20:5(7Z,9Z,11E,13E,17Z)-3OH(5,6,15)); PC(24:1(15Z)/22:5(4Z,7Z,10Z,13Z,19Z)-O(16,17)); PC(24:1(15Z)/22:6(4Z,7Z,10Z,12E,16Z,19Z)-OH(14)); PC(24:1(15Z)/22:6(4Z,7Z,10Z,13E,15E,19Z)-OH(17)); PC(24:1(15Z)/22:6(4Z,7Z,11E,13Z,15E,19Z)-2OH(10S,17)); PC(24:1(15Z)/22:6(4Z,8Z,10Z,13Z,16Z,19Z)-OH(7)); PC(24:1(15Z)/22:6(5Z,7Z,10Z,13Z,16Z,19Z)-OH(4)); PC(24:1(15Z)/22:6(5Z,8E,10Z,13Z,15E,19Z)-2OH(7S, 17S)); PC(24:1(15Z)/5-iso PGF2VI); PC(24:1(15Z)/6 keto-PGF1alpha); PC(24:1(15Z)/LTE4); PC(24:1(15Z)/PGD1); PC(24:1(15Z)/PGD2); PC(24:1(15Z)/PGE1); PC(24:1(15Z)/PGE2); PC(24:1(15Z)/PGF1alpha); PC(24:1(15Z)/PGF2alpha); PC(24:1(15Z)/PGJ2); PC(24:1(15Z)/TXB2); PC(2:0/18:1(12Z)-2OH(9,10)); PC(2:0/18:1(12Z)-O(9S,10R)); PC(2:0/18:1(9Z)-O(12,13)); PC(2:0/18:2(10E,12Z)+=O(9)); PC(2:0/18:2(9Z,11E)+=O(13)); PC(2:0/18:3(10,12,15)-OH(9)); PC(2:0/18:3(9,11,15)-OH(13)); PC(2:0/20:3(5Z,11Z,14Z)-O(8,9)); PC(2:0/20:3(5Z,8Z,11Z)-O(14R,15S)); PC(2:0/20:3(5Z,8Z,14Z)-O(11S,12R)); PC(2:0/20:3(6,8,11)-OH(5)); PC(2:0/20:3(8Z,11Z,14Z)-2OH(5,6)); PC(2:0/20:3(8Z,11Z,14Z)-O(5,6)); PC(2:0/20:4(5E,8Z,12Z,14Z)-OH(11R)); PC(2:0/20:4(5Z,7E,11Z,14Z)-OH(9)); PC(2:0/20:4(5Z,8Z,10E,14Z)-OH(12S)); PC(2:0/20:4(5Z,8Z,11Z,13E)+=O(15)); PC(2:0/20:4(5Z,8Z,11Z,13E)-OH(15S)); PC(2:0/20:4(5Z,8Z,11Z,14Z)-OH(16R)); PC(2:0/20:4(5Z,8Z,11Z,14Z)-OH(17)); PC(2:0/20:4(5Z,8Z,11Z,14Z)-OH(18R)); PC(2:0/20:4(5Z,8Z,11Z,14Z)-OH(19S)); PC(2:0/20:4(5Z,8Z,11Z,14Z)-OH(20)); PC(2:0/20:4(6E,8Z,11Z,13E)-2OH(5S,15S)); PC(2:0/20:4(6E,8Z,11Z,14Z)+=O(5)); PC(2:0/20:4(6E,8Z,11Z,14Z)-OH(5S)); PC(2:0/20:4(6Z,8E,10E,14Z)-2OH(5S,12R)); PC(2:0/20:4(7E,9E,11Z,13E)-3OH(5S,6R,15S)); PC(2:0/20:4(8Z,11Z,14Z,17Z)-2OH(5S,6R)); PC(2:0/20:5(5Z,8Z,10E,14Z,17Z)-OH(12)); PC(2:0/20:5(5Z,8Z,11Z,14Z,16E)-OH(18)); PC(2:0/20:5(5Z,8Z,11Z,14Z,16E)-OH(18R)); PC(2:0/20:5(6E,8Z,11Z,14Z,17Z)-OH(5)); PC(2:0/20:5(7Z,9Z,11E,13E,17Z)-3OH(5,6,15)); PC(2:0/22:5(4Z,7Z,10Z,13Z,19Z)-O(16,17)); PC(2:0/22:6(4Z,7Z,10Z,12E,16Z,19Z)-OH(14)); PC(2:0/22:6(4Z,7Z,10Z,13E,15E,19Z)-OH(17)); PC(2:0/22:6(4Z,7Z,11E,13Z,15E,19Z)-2OH(10S,17)); PC(2:0/22:6(4Z,8Z,10Z,13Z,16Z,19Z)-OH(7)); PC(2:0/22:6(5Z,7Z,10Z,13Z,16Z,19Z)-OH(4)); PC(2:0/22:6(5Z,8E,10Z,13Z,15E,19Z)-2OH(7S, 17S)); PC(2:0/5-iso PGF2VI); PC(2:0/6 keto-PGF1alpha); PC(2:0/LTE4); PC(2:0/PGD1); PC(2:0/PGD2); PC(2:0/PGE1); PC(2:0/PGE2); PC(2:0/PGF1alpha); PC(2:0/PGF2alpha); PC(2:0/PGJ2); PC(2:0/TXB2); PC(5-iso PGF2VI/14:0); PC(5-iso PGF2VI/14:1(9Z)); PC(5-iso PGF2VI/15:0); PC(5-iso PGF2VI/16:0); PC(5-iso PGF2VI/16:1(9Z)); PC(5-iso PGF2VI/17:0); PC(5-iso PGF2VI/18:0); PC(5-iso PGF2VI/18:1(11Z)); PC(5-iso PGF2VI/18:1(9Z)); PC(5-iso PGF2VI/18:2(9Z,12Z)); PC(5-iso PGF2VI/18:3(6Z,9Z,12Z)); PC(5-iso PGF2VI/18:3(9Z,12Z,15Z)); PC(5-iso PGF2VI/18:4(6Z,9Z,12Z,15Z)); PC(5-iso PGF2VI/20:0); PC(5-iso PGF2VI/20:1(11Z)); PC(5-iso PGF2VI/20:2(11Z,14Z)); PC(5-iso PGF2VI/20:3(5Z,8Z,11Z)); PC(5-iso PGF2VI/20:3(8Z,11Z,14Z)); PC(5-iso PGF2VI/20:4(5Z,8Z,11Z,14Z)); PC(5-iso PGF2VI/20:4(8Z,11Z,14Z,17Z)); PC(5-iso PGF2VI/20:5(5Z,8Z,11Z,14Z,17Z)); PC(5-iso PGF2VI/22:0); PC(5-iso PGF2VI/22:1(13Z)); PC(5-iso PGF2VI/22:2(13Z,16Z)); PC(5-iso PGF2VI/22:3(10Z,13Z,16Z)); PC(5-iso PGF2VI/22:4(7Z,10Z,13Z,16Z)); PC(5-iso PGF2VI/22:5(4Z,7Z,10Z,13Z,16Z)); PC(5-iso PGF2VI/22:5(7Z,10Z,13Z,16Z,19Z)); PC(5-iso PGF2VI/22:6(4Z,7Z,10Z,13Z,16Z,19Z)); PC(5-iso PGF2VI/24:0); PC(5-iso PGF2VI/24:1(15Z)); PC(5-iso PGF2VI/2:0); PC(5-iso PGF2VI/DiMe(11,3)); PC(5-iso PGF2VI/DiMe(11,5)); PC(5-iso PGF2VI/DiMe(13,5)); PC(5-iso PGF2VI/DiMe(9,3)); PC(5-iso PGF2VI/DiMe(9,5)); PC(5-iso PGF2VI/P-16:0); PC(5-iso PGF2VI/P-18:0); PC(5-iso PGF2VI/P-18:1(11Z)); PC(5-iso PGF2VI/P-18:1(9Z)); PC(6 keto-PGF1alpha/14:0); PC(6 keto-PGF1alpha/14:1(9Z)); PC(6 keto-PGF1alpha/15:0); PC(6 keto-PGF1alpha/16:0); PC(6 keto-PGF1alpha/16:1(9Z)); PC(6 keto-PGF1alpha/17:0); PC(6 keto-PGF1alpha/18:0); PC(6 keto-PGF1alpha/18:1(11Z)); PC(6 keto-PGF1alpha/18:1(9Z)); PC(6 keto-PGF1alpha/18:2(9Z,12Z)); PC(6 keto-PGF1alpha/18:3(6Z,9Z,12Z)); PC(6 keto-PGF1alpha/18:3(9Z,12Z,15Z)); PC(6 keto-PGF1alpha/18:4(6Z,9Z,12Z,15Z)); PC(6 keto-PGF1alpha/20:0); PC(6 keto-PGF1alpha/20:1(11Z)); PC(6 keto-PGF1alpha/20:2(11Z,14Z)); PC(6 keto-PGF1alpha/20:3(5Z,8Z,11Z)); PC(6 keto-PGF1alpha/20:3(8Z,11Z,14Z)); PC(6 keto-PGF1alpha/20:4(5Z,8Z,11Z,14Z)); PC(6 keto-PGF1alpha/20:4(8Z,11Z,14Z,17Z)); PC(6 keto-PGF1alpha/20:5(5Z,8Z,11Z,14Z,17Z)); PC(6 keto-PGF1alpha/22:0); PC(6 keto-PGF1alpha/22:1(13Z)); PC(6 keto-PGF1alpha/22:2(13Z,16Z)); PC(6 keto-PGF1alpha/22:3(10Z,13Z,16Z)); PC(6 keto-PGF1alpha/22:4(7Z,10Z,13Z,16Z)); PC(6 keto-PGF1alpha/22:5(4Z,7Z,10Z,13Z,16Z)); PC(6 keto-PGF1alpha/22:5(7Z,10Z,13Z,16Z,19Z)); PC(6 keto-PGF1alpha/22:6(4Z,7Z,10Z,13Z,16Z,19Z)); PC(6 keto-PGF1alpha/24:0); PC(6 keto-PGF1alpha/24:1(15Z)); PC(6 keto-PGF1alpha/2:0); PC(6 keto-PGF1alpha/DiMe(11,3)); PC(6 keto-PGF1alpha/DiMe(11,5)); PC(6 keto-PGF1alpha/DiMe(13,5)); PC(6 keto-PGF1alpha/DiMe(9,3)); PC(6 keto-PGF1alpha/DiMe(9,5)); PC(6 keto-PGF1alpha/P-16:0); PC(6 keto-PGF1alpha/P-18:0); PC(6 keto-PGF1alpha/P-18:1(11Z)); PC(6 keto-PGF1alpha/P-18:1(9Z)); PC(6:2(3E,5E)/14:2(11E,13E)); PC(DiMe(11,3)/18:1(12Z)-2OH(9,10)); PC(DiMe(11,3)/18:1(12Z)-O(9S,10R)); PC(DiMe(11,3)/18:1(9Z)-O(12,13)); PC(DiMe(11,3)/18:2(10E,12Z)+=O(9)); PC(DiMe(11,3)/18:2(9Z,11E)+=O(13)); PC(DiMe(11,3)/18:3(10,12,15)-OH(9)); PC(DiMe(11,3)/18:3(9,11,15)-OH(13)); PC(DiMe(11,3)/20:3(5Z,11Z,14Z)-O(8,9)); PC(DiMe(11,3)/20:3(5Z,8Z,11Z)-O(14R,15S)); PC(DiMe(11,3)/20:3(5Z,8Z,14Z)-O(11S,12R)); PC(DiMe(11,3)/20:3(6,8,11)-OH(5)); PC(DiMe(11,3)/20:3(8Z,11Z,14Z)-2OH(5,6)); PC(DiMe(11,3)/20:3(8Z,11Z,14Z)-O(5,6)); PC(DiMe(11,3)/20:4(5E,8Z,12Z,14Z)-OH(11R)); PC(DiMe(11,3)/20:4(5Z,7E,11Z,14Z)-OH(9)); PC(DiMe(11,3)/20:4(5Z,8Z,10E,14Z)-OH(12S)); PC(DiMe(11,3)/20:4(5Z,8Z,11Z,13E)+=O(15)); PC(DiMe(11,3)/20:4(5Z,8Z,11Z,13E)-OH(15S)); PC(DiMe(11,3)/20:4(5Z,8Z,11Z,14Z)-OH(16R)); PC(DiMe(11,3)/20:4(5Z,8Z,11Z,14Z)-OH(17)); PC(DiMe(11,3)/20:4(5Z,8Z,11Z,14Z)-OH(18R)); PC(DiMe(11,3)/20:4(5Z,8Z,11Z,14Z)-OH(19S)); PC(DiMe(11,3)/20:4(5Z,8Z,11Z,14Z)-OH(20)); PC(DiMe(11,3)/20:4(6E,8Z,11Z,13E)-2OH(5S,15S)); PC(DiMe(11,3)/20:4(6E,8Z,11Z,14Z)+=O(5)); PC(DiMe(11,3)/20:4(6E,8Z,11Z,14Z)-OH(5S)); PC(DiMe(11,3)/20:4(6Z,8E,10E,14Z)-2OH(5S,12R)); PC(DiMe(11,3)/20:4(7E,9E,11Z,13E)-3OH(5S,6R,15S)); PC(DiMe(11,3)/20:4(8Z,11Z,14Z,17Z)-2OH(5S,6R)); PC(DiMe(11,3)/20:5(5Z,8Z,10E,14Z,17Z)-OH(12)); PC(DiMe(11,3)/20:5(5Z,8Z,11Z,14Z,16E)-OH(18)); PC(DiMe(11,3)/20:5(5Z,8Z,11Z,14Z,16E)-OH(18R)); PC(DiMe(11,3)/20:5(6E,8Z,11Z,14Z,17Z)-OH(5)); PC(DiMe(11,3)/20:5(7Z,9Z,11E,13E,17Z)-3OH(5,6,15)); PC(DiMe(11,3)/22:5(4Z,7Z,10Z,13Z,19Z)-O(16,17)); PC(DiMe(11,3)/22:6(4Z,7Z,10Z,12E,16Z,19Z)-OH(14)); PC(DiMe(11,3)/22:6(4Z,7Z,10Z,13E,15E,19Z)-OH(17)); PC(DiMe(11,3)/22:6(4Z,7Z,11E,13Z,15E,19Z)-2OH(10S,17)); PC(DiMe(11,3)/22:6(4Z,8Z,10Z,13Z,16Z,19Z)-OH(7)); PC(DiMe(11,3)/22:6(5Z,7Z,10Z,13Z,16Z,19Z)-OH(4)); PC(DiMe(11,3)/22:6(5Z,8E,10Z,13Z,15E,19Z)-2OH(7S, 17S)); PC(DiMe(11,3)/5-iso PGF2VI); PC(DiMe(11,3)/6 keto-PGF1alpha); PC(DiMe(11,3)/DiMe(11,3)); PC(DiMe(11,3)/DiMe(11,5)); PC(DiMe(11,3)/DiMe(13,5)); PC(DiMe(11,3)/DiMe(9,3)); PC(DiMe(11,3)/DiMe(9,5)); PC(DiMe(11,3)/LTE4); PC(DiMe(11,3)/MonoMe(11,3)); PC(DiMe(11,3)/MonoMe(11,5)); PC(DiMe(11,3)/MonoMe(13,5)); PC(DiMe(11,3)/MonoMe(9,5)); PC(DiMe(11,3)/PGD1); PC(DiMe(11,3)/PGD2); PC(DiMe(11,3)/PGE1); PC(DiMe(11,3)/PGE2); PC(DiMe(11,3)/PGF1alpha); PC(DiMe(11,3)/PGF2alpha); PC(DiMe(11,3)/PGJ2); PC(DiMe(11,3)/TXB2); PC(DiMe(11,5)/18:1(12Z)-2OH(9,10)); PC(DiMe(11,5)/18:1(12Z)-O(9S,10R)); PC(DiMe(11,5)/18:1(9Z)-O(12,13)); PC(DiMe(11,5)/18:2(10E,12Z)+=O(9)); PC(DiMe(11,5)/18:2(9Z,11E)+=O(13)); PC(DiMe(11,5)/18:3(10,12,15)-OH(9)); PC(DiMe(11,5)/18:3(9,11,15)-OH(13)); PC(DiMe(11,5)/20:3(5Z,11Z,14Z)-O(8,9)); PC(DiMe(11,5)/20:3(5Z,8Z,11Z)-O(14R,15S)); PC(DiMe(11,5)/20:3(5Z,8Z,14Z)-O(11S,12R)); PC(DiMe(11,5)/20:3(6,8,11)-OH(5)); PC(DiMe(11,5)/20:3(8Z,11Z,14Z)-2OH(5,6)); PC(DiMe(11,5)/20:3(8Z,11Z,14Z)-O(5,6)); PC(DiMe(11,5)/20:4(5E,8Z,12Z,14Z)-OH(11R)); PC(DiMe(11,5)/20:4(5Z,7E,11Z,14Z)-OH(9)); PC(DiMe(11,5)/20:4(5Z,8Z,10E,14Z)-OH(12S)); PC(DiMe(11,5)/20:4(5Z,8Z,11Z,13E)+=O(15)); PC(DiMe(11,5)/20:4(5Z,8Z,11Z,13E)-OH(15S)); PC(DiMe(11,5)/20:4(5Z,8Z,11Z,14Z)-OH(16R)); PC(DiMe(11,5)/20:4(5Z,8Z,11Z,14Z)-OH(17)); PC(DiMe(11,5)/20:4(5Z,8Z,11Z,14Z)-OH(18R)); PC(DiMe(11,5)/20:4(5Z,8Z,11Z,14Z)-OH(19S)); PC(DiMe(11,5)/20:4(5Z,8Z,11Z,14Z)-OH(20)); PC(DiMe(11,5)/20:4(6E,8Z,11Z,13E)-2OH(5S,15S)); PC(DiMe(11,5)/20:4(6E,8Z,11Z,14Z)+=O(5)); PC(DiMe(11,5)/20:4(6E,8Z,11Z,14Z)-OH(5S)); PC(DiMe(11,5)/20:4(6Z,8E,10E,14Z)-2OH(5S,12R)); PC(DiMe(11,5)/20:4(7E,9E,11Z,13E)-3OH(5S,6R,15S)); PC(DiMe(11,5)/20:4(8Z,11Z,14Z,17Z)-2OH(5S,6R)); PC(DiMe(11,5)/20:5(5Z,8Z,10E,14Z,17Z)-OH(12)); PC(DiMe(11,5)/20:5(5Z,8Z,11Z,14Z,16E)-OH(18)); PC(DiMe(11,5)/20:5(5Z,8Z,11Z,14Z,16E)-OH(18R)); PC(DiMe(11,5)/20:5(6E,8Z,11Z,14Z,17Z)-OH(5)); PC(DiMe(11,5)/20:5(7Z,9Z,11E,13E,17Z)-3OH(5,6,15)); PC(DiMe(11,5)/22:5(4Z,7Z,10Z,13Z,19Z)-O(16,17)); PC(DiMe(11,5)/22:6(4Z,7Z,10Z,12E,16Z,19Z)-OH(14)); PC(DiMe(11,5)/22:6(4Z,7Z,10Z,13E,15E,19Z)-OH(17)); PC(DiMe(11,5)/22:6(4Z,7Z,11E,13Z,15E,19Z)-2OH(10S,17)); PC(DiMe(11,5)/22:6(4Z,8Z,10Z,13Z,16Z,19Z)-OH(7)); PC(DiMe(11,5)/22:6(5Z,7Z,10Z,13Z,16Z,19Z)-OH(4)); PC(DiMe(11,5)/22:6(5Z,8E,10Z,13Z,15E,19Z)-2OH(7S, 17S)); PC(DiMe(11,5)/5-iso PGF2VI); PC(DiMe(11,5)/6 keto-PGF1alpha); PC(DiMe(11,5)/DiMe(11,3)); PC(DiMe(11,5)/DiMe(11,5)); PC(DiMe(11,5)/DiMe(13,5)); PC(DiMe(11,5)/DiMe(9,3)); PC(DiMe(11,5)/DiMe(9,5)); PC(DiMe(11,5)/LTE4); PC(DiMe(11,5)/MonoMe(11,3)); PC(DiMe(11,5)/MonoMe(11,5)); PC(DiMe(11,5)/MonoMe(13,5)); PC(DiMe(11,5)/MonoMe(9,5)); PC(DiMe(11,5)/PGD1); PC(DiMe(11,5)/PGD2); PC(DiMe(11,5)/PGE1); PC(DiMe(11,5)/PGE2); PC(DiMe(11,5)/PGF1alpha); PC(DiMe(11,5)/PGF2alpha); PC(DiMe(11,5)/PGJ2); PC(DiMe(11,5)/TXB2); PC(DiMe(13,5)/18:1(12Z)-2OH(9,10)); PC(DiMe(13,5)/18:1(12Z)-O(9S,10R)); PC(DiMe(13,5)/18:1(9Z)-O(12,13)); PC(DiMe(13,5)/18:2(10E,12Z)+=O(9)); PC(DiMe(13,5)/18:2(9Z,11E)+=O(13)); PC(DiMe(13,5)/18:3(10,12,15)-OH(9)); PC(DiMe(13,5)/18:3(9,11,15)-OH(13)); PC(DiMe(13,5)/20:3(5Z,11Z,14Z)-O(8,9)); PC(DiMe(13,5)/20:3(5Z,8Z,11Z)-O(14R,15S)); PC(DiMe(13,5)/20:3(5Z,8Z,14Z)-O(11S,12R)); PC(DiMe(13,5)/20:3(6,8,11)-OH(5)); PC(DiMe(13,5)/20:3(8Z,11Z,14Z)-2OH(5,6)); PC(DiMe(13,5)/20:3(8Z,11Z,14Z)-O(5,6)); PC(DiMe(13,5)/20:4(5E,8Z,12Z,14Z)-OH(11R)); PC(DiMe(13,5)/20:4(5Z,7E,11Z,14Z)-OH(9)); PC(DiMe(13,5)/20:4(5Z,8Z,10E,14Z)-OH(12S)); PC(DiMe(13,5)/20:4(5Z,8Z,11Z,13E)+=O(15)); PC(DiMe(13,5)/20:4(5Z,8Z,11Z,13E)-OH(15S)); PC(DiMe(13,5)/20:4(5Z,8Z,11Z,14Z)-OH(16R)); PC(DiMe(13,5)/20:4(5Z,8Z,11Z,14Z)-OH(17)); PC(DiMe(13,5)/20:4(5Z,8Z,11Z,14Z)-OH(18R)); PC(DiMe(13,5)/20:4(5Z,8Z,11Z,14Z)-OH(19S)); PC(DiMe(13,5)/20:4(5Z,8Z,11Z,14Z)-OH(20)); PC(DiMe(13,5)/20:4(6E,8Z,11Z,13E)-2OH(5S,15S)); PC(DiMe(13,5)/20:4(6E,8Z,11Z,14Z)+=O(5)); PC(DiMe(13,5)/20:4(6E,8Z,11Z,14Z)-OH(5S)); PC(DiMe(13,5)/20:4(6Z,8E,10E,14Z)-2OH(5S,12R)); PC(DiMe(13,5)/20:4(7E,9E,11Z,13E)-3OH(5S,6R,15S)); PC(DiMe(13,5)/20:4(8Z,11Z,14Z,17Z)-2OH(5S,6R)); PC(DiMe(13,5)/20:5(5Z,8Z,10E,14Z,17Z)-OH(12)); PC(DiMe(13,5)/20:5(5Z,8Z,11Z,14Z,16E)-OH(18)); PC(DiMe(13,5)/20:5(5Z,8Z,11Z,14Z,16E)-OH(18R)); PC(DiMe(13,5)/20:5(6E,8Z,11Z,14Z,17Z)-OH(5)); PC(DiMe(13,5)/20:5(7Z,9Z,11E,13E,17Z)-3OH(5,6,15)); PC(DiMe(13,5)/22:5(4Z,7Z,10Z,13Z,19Z)-O(16,17)); PC(DiMe(13,5)/22:6(4Z,7Z,10Z,12E,16Z,19Z)-OH(14)); PC(DiMe(13,5)/22:6(4Z,7Z,10Z,13E,15E,19Z)-OH(17)); PC(DiMe(13,5)/22:6(4Z,7Z,11E,13Z,15E,19Z)-2OH(10S,17)); PC(DiMe(13,5)/22:6(4Z,8Z,10Z,13Z,16Z,19Z)-OH(7)); PC(DiMe(13,5)/22:6(5Z,7Z,10Z,13Z,16Z,19Z)-OH(4)); PC(DiMe(13,5)/22:6(5Z,8E,10Z,13Z,15E,19Z)-2OH(7S, 17S)); PC(DiMe(13,5)/5-iso PGF2VI); PC(DiMe(13,5)/6 keto-PGF1alpha); PC(DiMe(13,5)/DiMe(11,3)); PC(DiMe(13,5)/DiMe(11,5)); PC(DiMe(13,5)/DiMe(13,5)); PC(DiMe(13,5)/DiMe(9,3)); PC(DiMe(13,5)/DiMe(9,5)); PC(DiMe(13,5)/LTE4); PC(DiMe(13,5)/MonoMe(11,3)); PC(DiMe(13,5)/MonoMe(11,5)); PC(DiMe(13,5)/MonoMe(13,5)); PC(DiMe(13,5)/MonoMe(9,5)); PC(DiMe(13,5)/PGD1); PC(DiMe(13,5)/PGD2); PC(DiMe(13,5)/PGE1); PC(DiMe(13,5)/PGE2); PC(DiMe(13,5)/PGF1alpha); PC(DiMe(13,5)/PGF2alpha); PC(DiMe(13,5)/PGJ2); PC(DiMe(13,5)/TXB2); PC(DiMe(9,3)/18:1(12Z)-2OH(9,10)); PC(DiMe(9,3)/18:1(12Z)-O(9S,10R)); PC(DiMe(9,3)/18:1(9Z)-O(12,13)); PC(DiMe(9,3)/18:2(10E,12Z)+=O(9)); PC(DiMe(9,3)/18:2(9Z,11E)+=O(13)); PC(DiMe(9,3)/18:3(10,12,15)-OH(9)); PC(DiMe(9,3)/18:3(9,11,15)-OH(13)); PC(DiMe(9,3)/20:3(5Z,11Z,14Z)-O(8,9)); PC(DiMe(9,3)/20:3(5Z,8Z,11Z)-O(14R,15S)); PC(DiMe(9,3)/20:3(5Z,8Z,14Z)-O(11S,12R)); PC(DiMe(9,3)/20:3(6,8,11)-OH(5)); PC(DiMe(9,3)/20:3(8Z,11Z,14Z)-2OH(5,6)); PC(DiMe(9,3)/20:3(8Z,11Z,14Z)-O(5,6)); PC(DiMe(9,3)/20:4(5E,8Z,12Z,14Z)-OH(11R)); PC(DiMe(9,3)/20:4(5Z,7E,11Z,14Z)-OH(9)); PC(DiMe(9,3)/20:4(5Z,8Z,10E,14Z)-OH(12S)); PC(DiMe(9,3)/20:4(5Z,8Z,11Z,13E)+=O(15)); PC(DiMe(9,3)/20:4(5Z,8Z,11Z,13E)-OH(15S)); PC(DiMe(9,3)/20:4(5Z,8Z,11Z,14Z)-OH(16R)); PC(DiMe(9,3)/20:4(5Z,8Z,11Z,14Z)-OH(17)); PC(DiMe(9,3)/20:4(5Z,8Z,11Z,14Z)-OH(18R)); PC(DiMe(9,3)/20:4(5Z,8Z,11Z,14Z)-OH(19S)); PC(DiMe(9,3)/20:4(5Z,8Z,11Z,14Z)-OH(20)); PC(DiMe(9,3)/20:4(6E,8Z,11Z,13E)-2OH(5S,15S)); PC(DiMe(9,3)/20:4(6E,8Z,11Z,14Z)+=O(5)); PC(DiMe(9,3)/20:4(6E,8Z,11Z,14Z)-OH(5S)); PC(DiMe(9,3)/20:4(6Z,8E,10E,14Z)-2OH(5S,12R)); PC(DiMe(9,3)/20:4(7E,9E,11Z,13E)-3OH(5S,6R,15S)); PC(DiMe(9,3)/20:4(8Z,11Z,14Z,17Z)-2OH(5S,6R)); PC(DiMe(9,3)/20:5(5Z,8Z,10E,14Z,17Z)-OH(12)); PC(DiMe(9,3)/20:5(5Z,8Z,11Z,14Z,16E)-OH(18)); PC(DiMe(9,3)/20:5(5Z,8Z,11Z,14Z,16E)-OH(18R)); PC(DiMe(9,3)/20:5(6E,8Z,11Z,14Z,17Z)-OH(5)); PC(DiMe(9,3)/20:5(7Z,9Z,11E,13E,17Z)-3OH(5,6,15)); PC(DiMe(9,3)/22:5(4Z,7Z,10Z,13Z,19Z)-O(16,17)); PC(DiMe(9,3)/22:6(4Z,7Z,10Z,12E,16Z,19Z)-OH(14)); PC(DiMe(9,3)/22:6(4Z,7Z,10Z,13E,15E,19Z)-OH(17)); PC(DiMe(9,3)/22:6(4Z,7Z,11E,13Z,15E,19Z)-2OH(10S,17)); PC(DiMe(9,3)/22:6(4Z,8Z,10Z,13Z,16Z,19Z)-OH(7)); PC(DiMe(9,3)/22:6(5Z,7Z,10Z,13Z,16Z,19Z)-OH(4)); PC(DiMe(9,3)/22:6(5Z,8E,10Z,13Z,15E,19Z)-2OH(7S, 17S)); PC(DiMe(9,3)/5-iso PGF2VI); PC(DiMe(9,3)/6 keto-PGF1alpha); PC(DiMe(9,3)/DiMe(11,3)); PC(DiMe(9,3)/DiMe(11,5)); PC(DiMe(9,3)/DiMe(13,5)); PC(DiMe(9,3)/DiMe(9,3)); PC(DiMe(9,3)/DiMe(9,5)); PC(DiMe(9,3)/LTE4); PC(DiMe(9,3)/MonoMe(11,3)); PC(DiMe(9,3)/MonoMe(11,5)); PC(DiMe(9,3)/MonoMe(13,5)); PC(DiMe(9,3)/MonoMe(9,5)); PC(DiMe(9,3)/PGD1); PC(DiMe(9,3)/PGD2); PC(DiMe(9,3)/PGE1); PC(DiMe(9,3)/PGE2); PC(DiMe(9,3)/PGF1alpha); PC(DiMe(9,3)/PGF2alpha); PC(DiMe(9,3)/PGJ2); PC(DiMe(9,3)/TXB2); PC(DiMe(9,5)/18:1(12Z)-2OH(9,10)); PC(DiMe(9,5)/18:1(12Z)-O(9S,10R)); PC(DiMe(9,5)/18:1(9Z)-O(12,13)); PC(DiMe(9,5)/18:2(10E,12Z)+=O(9)); PC(DiMe(9,5)/18:2(9Z,11E)+=O(13)); PC(DiMe(9,5)/18:3(10,12,15)-OH(9)); PC(DiMe(9,5)/18:3(9,11,15)-OH(13)); PC(DiMe(9,5)/20:3(5Z,11Z,14Z)-O(8,9)); PC(DiMe(9,5)/20:3(5Z,8Z,11Z)-O(14R,15S)); PC(DiMe(9,5)/20:3(5Z,8Z,14Z)-O(11S,12R)); PC(DiMe(9,5)/20:3(6,8,11)-OH(5)); PC(DiMe(9,5)/20:3(8Z,11Z,14Z)-2OH(5,6)); PC(DiMe(9,5)/20:3(8Z,11Z,14Z)-O(5,6)); PC(DiMe(9,5)/20:4(5E,8Z,12Z,14Z)-OH(11R)); PC(DiMe(9,5)/20:4(5Z,7E,11Z,14Z)-OH(9)); PC(DiMe(9,5)/20:4(5Z,8Z,10E,14Z)-OH(12S)); PC(DiMe(9,5)/20:4(5Z,8Z,11Z,13E)+=O(15)); PC(DiMe(9,5)/20:4(5Z,8Z,11Z,13E)-OH(15S)); PC(DiMe(9,5)/20:4(5Z,8Z,11Z,14Z)-OH(16R)); PC(DiMe(9,5)/20:4(5Z,8Z,11Z,14Z)-OH(17)); PC(DiMe(9,5)/20:4(5Z,8Z,11Z,14Z)-OH(18R)); PC(DiMe(9,5)/20:4(5Z,8Z,11Z,14Z)-OH(19S)); PC(DiMe(9,5)/20:4(5Z,8Z,11Z,14Z)-OH(20)); PC(DiMe(9,5)/20:4(6E,8Z,11Z,13E)-2OH(5S,15S)); PC(DiMe(9,5)/20:4(6E,8Z,11Z,14Z)+=O(5)); PC(DiMe(9,5)/20:4(6E,8Z,11Z,14Z)-OH(5S)); PC(DiMe(9,5)/20:4(6Z,8E,10E,14Z)-2OH(5S,12R)); PC(DiMe(9,5)/20:4(7E,9E,11Z,13E)-3OH(5S,6R,15S)); PC(DiMe(9,5)/20:4(8Z,11Z,14Z,17Z)-2OH(5S,6R)); PC(DiMe(9,5)/20:5(5Z,8Z,10E,14Z,17Z)-OH(12)); PC(DiMe(9,5)/20:5(5Z,8Z,11Z,14Z,16E)-OH(18)); PC(DiMe(9,5)/20:5(5Z,8Z,11Z,14Z,16E)-OH(18R)); PC(DiMe(9,5)/20:5(6E,8Z,11Z,14Z,17Z)-OH(5)); PC(DiMe(9,5)/20:5(7Z,9Z,11E,13E,17Z)-3OH(5,6,15)); PC(DiMe(9,5)/22:5(4Z,7Z,10Z,13Z,19Z)-O(16,17)); PC(DiMe(9,5)/22:6(4Z,7Z,10Z,12E,16Z,19Z)-OH(14)); PC(DiMe(9,5)/22:6(4Z,7Z,10Z,13E,15E,19Z)-OH(17)); PC(DiMe(9,5)/22:6(4Z,7Z,11E,13Z,15E,19Z)-2OH(10S,17)); PC(DiMe(9,5)/22:6(4Z,8Z,10Z,13Z,16Z,19Z)-OH(7)); PC(DiMe(9,5)/22:6(5Z,7Z,10Z,13Z,16Z,19Z)-OH(4)); PC(DiMe(9,5)/22:6(5Z,8E,10Z,13Z,15E,19Z)-2OH(7S, 17S)); PC(DiMe(9,5)/5-iso PGF2VI); PC(DiMe(9,5)/6 keto-PGF1alpha); PC(DiMe(9,5)/DiMe(11,3)); PC(DiMe(9,5)/DiMe(11,5)); PC(DiMe(9,5)/DiMe(13,5)); PC(DiMe(9,5)/DiMe(9,3)); PC(DiMe(9,5)/DiMe(9,5)); PC(DiMe(9,5)/LTE4); PC(DiMe(9,5)/MonoMe(11,3)); PC(DiMe(9,5)/MonoMe(11,5)); PC(DiMe(9,5)/MonoMe(13,5)); PC(DiMe(9,5)/MonoMe(9,5)); PC(DiMe(9,5)/PGD1); PC(DiMe(9,5)/PGD2); PC(DiMe(9,5)/PGE1); PC(DiMe(9,5)/PGE2); PC(DiMe(9,5)/PGF1alpha); PC(DiMe(9,5)/PGF2alpha); PC(DiMe(9,5)/PGJ2); PC(DiMe(9,5)/TXB2); PC(LTE4/14:0); PC(LTE4/14:1(9Z)); PC(LTE4/15:0); PC(LTE4/16:0); PC(LTE4/16:1(9Z)); PC(LTE4/17:0); PC(LTE4/18:0); PC(LTE4/18:1(11Z)); PC(LTE4/18:1(9Z)); PC(LTE4/18:2(9Z,12Z)); PC(LTE4/18:3(6Z,9Z,12Z)); PC(LTE4/18:3(9Z,12Z,15Z)); PC(LTE4/18:4(6Z,9Z,12Z,15Z)); PC(LTE4/20:0); PC(LTE4/20:1(11Z)); PC(LTE4/20:2(11Z,14Z)); PC(LTE4/20:3(5Z,8Z,11Z)); PC(LTE4/20:3(8Z,11Z,14Z)); PC(LTE4/20:4(5Z,8Z,11Z,14Z)); PC(LTE4/20:4(8Z,11Z,14Z,17Z)); PC(LTE4/20:5(5Z,8Z,11Z,14Z,17Z)); PC(LTE4/22:0); PC(LTE4/22:1(13Z)); PC(LTE4/22:2(13Z,16Z)); PC(LTE4/22:3(10Z,13Z,16Z)); PC(LTE4/22:4(7Z,10Z,13Z,16Z)); PC(LTE4/22:5(4Z,7Z,10Z,13Z,16Z)); PC(LTE4/22:5(7Z,10Z,13Z,16Z,19Z)); PC(LTE4/22:6(4Z,7Z,10Z,13Z,16Z,19Z)); PC(LTE4/24:0); PC(LTE4/24:1(15Z)); PC(LTE4/2:0); PC(LTE4/DiMe(11,3)); PC(LTE4/DiMe(11,5)); PC(LTE4/DiMe(13,5)); PC(LTE4/DiMe(9,3)); PC(LTE4/DiMe(9,5)); PC(LTE4/P-16:0); PC(LTE4/P-18:0); PC(LTE4/P-18:1(11Z)); PC(LTE4/P-18:1(9Z)); PC(MonoMe(11,3)/DiMe(11,3)); PC(MonoMe(11,3)/DiMe(11,5)); PC(MonoMe(11,3)/DiMe(13,5)); PC(MonoMe(11,3)/DiMe(9,3)); PC(MonoMe(11,3)/DiMe(9,5)); PC(MonoMe(11,3)/MonoMe(11,3)); PC(MonoMe(11,3)/MonoMe(11,5)); PC(MonoMe(11,3)/MonoMe(13,5)); PC(MonoMe(11,3)/MonoMe(9,5)); PC(MonoMe(11,5)/DiMe(11,3)); PC(MonoMe(11,5)/DiMe(11,5)); PC(MonoMe(11,5)/DiMe(13,5)); PC(MonoMe(11,5)/DiMe(9,3)); PC(MonoMe(11,5)/DiMe(9,5)); PC(MonoMe(11,5)/MonoMe(11,3)); PC(MonoMe(11,5)/MonoMe(11,5)); PC(MonoMe(11,5)/MonoMe(13,5)); PC(MonoMe(11,5)/MonoMe(9,5)); PC(MonoMe(13,5)/DiMe(11,3)); PC(MonoMe(13,5)/DiMe(11,5)); PC(MonoMe(13,5)/DiMe(13,5)); PC(MonoMe(13,5)/DiMe(9,3))